One subsystem of Path2Models BMID000000141444, a genome-scale metabolic model of Bacteroides fragilis (strain ATCC 25285 / NCTC 9343): 22 reactions and 22 genes.
The model assigns no subsystems; reactions are grouped by the KEGG pathway of their KEGG reaction, so a group may be only a fragment of its pathway. Arrows are two-way because the pipeline did not curate directions.

1. 10-Formyltetrahydrofolate:L-methionyl-tRNA N-formyltransferase, EC 2.1.2.9
   (6S)-5,6,7,8-tetrahydrofolate + N-formylmethionyl-tRNA(fMet) ⇌ 10-formyltetrahydrofolate(2-) + Met-tRNA(Met)  (intracellular)
   Genes: BF3673

2. L-Methionine:tRNAMet ligase (AMP-forming), EC 6.1.1.10
   H(+) + diphosphate(3-) + AMP + Met-tRNA(Met) ⇌ ATP + L-methionine zwitterion + tRNA(Met)  (intracellular)
   Genes: BF4297

3. L-glutamate:tRNA(Glu) ligase (AMP-forming), EC 6.1.1.17, 6.1.1.24
   ATP + L-glutamate + tRNA(Glu) ⇌ diphosphate(3-) + AMP + L-glutamyl-tRNA(Glu)  (intracellular)
   Genes: BF4030

4. L-Isoleucine:tRNA(Ile) ligase (AMP-forming), EC 6.1.1.5
   H(+) + diphosphate(3-) + AMP + L-isoleucyl-tRNA(Ile) ⇌ L-isoleucine zwitterion + ATP + tRNA(Ile)  (intracellular)
   Genes: BF2367

5. L-Asparagine:tRNA(Asn) ligase (AMP-forming), EC 6.1.1.22
   H(+) + diphosphate(3-) + AMP + Asn-tRNA(Asn) ⇌ L-asparagine zwitterion + ATP + tRNA(Asn)  (intracellular)
   Genes: BF3790

6. L-Histidine:tRNA(His) ligase (AMP-forming), EC 6.1.1.21
   H(+) + diphosphate(3-) + AMP + L-histidyl-tRNA(His) ⇌ L-histidine zwitterion + ATP + tRNA(His)  (intracellular)
   Genes: BF3238

7. L-Phenylalanine:tRNA(Ala) ligase (AMP-forming), EC 6.1.1.20
   H(+) + diphosphate(3-) + AMP + L-phenylalanyl-tRNA(Phe) ⇌ ATP + tRNA(Phe) + L-phenylalanine  (intracellular)
   Genes: BF2590 or BF3104

8. L-Arginine:tRNA(Arg) ligase (AMP-forming), EC 6.1.1.19
   2 H(+) + diphosphate(3-) + AMP + Arg-tRNA(Arg) ⇌ ATP + L-argininium(1+) + tRNA(Arg)  (intracellular)
   Genes: BF4219

9. L-Glutamine:tRNA(Gln) ligase (AMP-forming), EC 6.1.1.18
   H(+) + diphosphate(3-) + AMP + Gln-tRNA(Gln) ⇌ ATP + L-glutamine zwitterion + tRNA(Gln)  (intracellular)
   Genes: BF2773

10. L-Cysteine:tRNA(Cys) ligase (AMP-forming), EC 6.1.1.16
   H(+) + ATP + L-cysteine zwitterion + tRNA(Cys) ⇌ diphosphate(3-) + AMP + L-cysteinyl-tRNA(Cys)  (intracellular)
   Genes: BF0161

11. glycine:tRNA(Gly) ligase (AMP-forming), EC 6.1.1.14
   H(+) + diphosphate(3-) + AMP + glycyl-tRNA(Gly) ⇌ glycine + ATP + tRNA(Gly)  (intracellular)
   Genes: BF0354

12. L-Aspartate:tRNA(Asp) ligase (AMP-forming), EC 6.1.1.12, 6.1.1.23
   ATP + L-aspartate(1-) + tRNA(Asp) ⇌ diphosphate(3-) + AMP + L-aspartyl-tRNA(Asn)  (intracellular)
   Genes: BF2463

13. L-Serine:tRNA(Ser) ligase (AMP-forming), EC 6.1.1.11
   H(+) + diphosphate(3-) + AMP + L-seryl-tRNA(Ser) ⇌ ATP + L-serine + tRNA(Ser)  (intracellular)
   Genes: BF0928

14. L-serine:tRNASec ligase (AMP-forming), EC 6.1.1.11
   H(+) + ATP + L-serine + tRNA(Sec) ⇌ diphosphate(3-) + AMP + L-seryl-tRNA(Sec)  (intracellular)
   Genes: BF0928

15. L-Valine:tRNAVal ligase (AMP-forming), EC 6.1.1.9
   H(+) + diphosphate(3-) + AMP + L-valyl-tRNA(Val) ⇌ L-valine zwitterion + ATP + tRNA(Val)  (intracellular)
   Genes: BF0966

16. L-Alanine:tRNA(Ala) ligase (AMP-forming), EC 6.1.1.7
   H(+) + diphosphate(3-) + AMP + Ala-tRNA(Ala) ⇌ ATP + L-alanine zwitterion + tRNA(Ala)  (intracellular)
   Genes: BF0689

17. L-Lysine:tRNALys ligase (AMP-forming), EC 6.1.1.6
   H(+) + ATP + L-lysinium(1+) + MNXM95609 ⇌ diphosphate(3-) + AMP + L-lysyl-tRNA(Lys)  (intracellular)
   Genes: BF3602

18. L-Leucine:tRNA(Leu) ligase (AMP-forming), EC 6.1.1.4
   H(+) + diphosphate(3-) + AMP + Leu-tRNA(Leu) ⇌ L-leucine zwitterion + ATP + tRNA(Leu)  (intracellular)
   Genes: BF4372

19. L-Threonine:tRNA(Thr) ligase (AMP-forming), EC 6.1.1.3
   H(+) + diphosphate(3-) + AMP + L-threonyl-tRNA(Thr) ⇌ L-threonine zwitterion + ATP + tRNA(Thr)  (intracellular)
   Genes: BF1694

20. L-Tryptophan -tRNA(Trp) ligase (AMP-forming), EC 6.1.1.2
   H(+) + diphosphate(3-) + AMP + L-tryptophyl-tRNA(Trp) ⇌ ATP + tRNA(Trp) + L-tryptophan zwitterion  (intracellular)
   Genes: BF3809

21. L-Tyrosine:tRNA(Tyr) ligase (AMP-forming), EC 6.1.1.1
   H(+) + diphosphate(3-) + AMP + L-tyrosyl-tRNA(Tyr) ⇌ ATP + L-tyrosine zwitterion + tRNA(Tyr)  (intracellular)
   Genes: BF0079

22. L-proline:tRNA(Pro) ligase (AMP-forming), EC 6.1.1.15
   H(+) + diphosphate(3-) + AMP + L-prolyl-tRNA(Pro) ⇌ L-proline + ATP + tRNA(Pro)  (intracellular)
   Genes: BF2515

Subsystem: Aminoacyl-tRNA biosynthesis